Phosphatidylcholine Biosynthesis PC(24:0/24:0) (SMP0015025, PW015896)

Organism: Homo sapiens
Category: Metabolite Pathway / Metabolic

Summary
Phosphatidylcholines (PC) are a class of phospholipids that incorporate a phosphocholine headgroup into a diacylglycerol backbone. They are the most abundant phospholipid in eukaryotic cell membranes and has both structural and signalling roles. In eukaryotes, there exist two phosphatidylcholine biosynthesis pathways: the Kennedy pathway and the methylation pathway. The Kennedy pathway begins with the direct phosphorylation of free choline into phosphocholine followed by conversion into CDP-choline and subsequently phosphatidylcholine. It is the major synthesis route in animals. The methylation pathway involves the 3 successive methylations of phosphatidylethanolamine to form phosphatidylcholine. The first reaction of the Kennedy pathway involves the cytosol-localized enzyme choline/ethanolamine kinase catalyzing the conversion of choline into phosphocholine. Second, choline-phosphate cytidylyltransferase, localized to the endoplasmic reticulum membrane, catalyzes the conversion of phosphocholine to CDP-choline. Last, choline/ethanolaminephosphotransferase catalyzes phosphatidylcholine biosynthesis from CDP-choline. It requires either magnesium or manganese ions as cofactors. A parallel Kennedy pathway forms phosphatidylethanolamine from ethanolamine - the only difference being a different enzyme, ethanolamine-phosphate cytidylyltransferase, catalyzing the second step. Phosphatidylethanolamine is also synthesized from phosphatidylserine in the mitochondrial membrane by phosphatidylserine decarboxylase. Phosphatidylethanolamine funnels into the methylation pathway in which phosphatidylethanolamine N-methyltransferase (PEMT) then catalyzes three sequential N-methylation steps to convert phosphatidylethanolamine to phosphatidylcholine. PEMT uses S-adenosyl-L-methionine as a methyl donor.

Reactions
1. Ethanolamine + Adenosine triphosphate => Adenosine diphosphate + Hydrogen Ion + O-Phosphoethanolamine; catalysed by Choline kinase alpha (CHKA); EC 2.7.1.82
2. Cytidine triphosphate + O-Phosphoethanolamine => CDP-Ethanolamine + Pyrophosphate; catalysed by Ethanolamine-phosphate cytidylyltransferase (PCYT2); EC 2.7.7.14
3. CDP-Ethanolamine + DG(24:0/24:0/0:0) => Cytidine monophosphate + PE(24:0/24:0); catalysed by Choline/ethanolaminephosphotransferase 1 (CEPT1)
4. PE(24:0/24:0) + S-Adenosylmethionine => S-Adenosylhomocysteine + PE-NMe(24:0/24:0); catalysed by Phosphatidylethanolamine N-methyltransferase (PEMT)
5. PE-NMe(24:0/24:0) + S-Adenosylmethionine => S-Adenosylhomocysteine + PE-NMe2(24:0/24:0); catalysed by Phosphatidylethanolamine N-methyltransferase (PEMT); EC 2.1.1.71
6. PE-NMe2(24:0/24:0) + S-Adenosylmethionine => S-Adenosylhomocysteine + PC(24:0/24:0); catalysed by Phosphatidylethanolamine N-methyltransferase (PEMT); EC 2.1.1.71
7. Choline + Adenosine triphosphate => Adenosine diphosphate + Phosphorylcholine; catalysed by Choline kinase alpha (CHKA)
8. Cytidine triphosphate + Phosphorylcholine => CDP-Choline + Pyrophosphate; catalysed by Choline-phosphate cytidylyltransferase A (PCYT1A); EC 2.7.7.15
9. DG(24:0/24:0/0:0) + CDP-Choline => Cytidine monophosphate + PC(24:0/24:0) + Hydrogen Ion; catalysed by Choline/ethanolaminephosphotransferase 1 (CEPT1)
10. PS(24:0/24:0) => PE(24:0/24:0) + Carbon dioxide; catalysed by Phosphatidylserine decarboxylase proenzyme (PISD)

Proteins
Phosphatidylethanolamine N-methyltransferase (PEMT, Q9UBM1); Phosphatidylserine decarboxylase proenzyme (PISD, Q9UG56); Ethanolamine-phosphate cytidylyltransferase (PCYT2, Q99447); Choline/ethanolaminephosphotransferase 1 (CEPT1, Q9Y6K0); Choline kinase alpha (CHKA, P35790); Choline-phosphate cytidylyltransferase A (PCYT1A, P49585)

Metabolites
Adenosine diphosphate; Adenosine triphosphate; CDP-Choline; CDP-Ethanolamine; Carbon dioxide; Choline; Cytidine monophosphate; Cytidine triphosphate; DG(24:0/24:0/0:0); Ethanolamine; Hydrogen Ion; O-Phosphoethanolamine; PC(24:0/24:0); PE(24:0/24:0); PE-NMe(24:0/24:0); PE-NMe2(24:0/24:0); PS(24:0/24:0); Phosphorylcholine; Pyrophosphate; S-Adenosylhomocysteine; S-Adenosylmethionine

References
PMID 19915674, PMID 22791820, PMID 10893425, PMID 24387990, PMID 24387991, PMID 7918629, PMID 9083101, PMID 14702039